Amino sugar and nucleotide sugar metabolism in an organism or community that the file does not name
Subsystem of S83_minglc_871_04-11-2021 (andreas-wagner-uzh/community-assembly-2022), a genome-scale metabolic model of an organism or community that the file does not name. It holds 4 reactions.
The model file names no subsystems; reactions are grouped by the subsystem or pathway that their identifiers have in BiGG, VMH, KEGG or MetaCyc, so a group may be only a fragment of its pathway.

- H2O + N-Acetylneuraminate 9-phosphate => Phosphate + acnam in the cytosol. N-Acetylneuraminate 9-phosphate phosphohydrolase, no gene assigned.
- Acetyl-CoA + gam1p => CoA + 2-acetamido-2-deoxy-1-O-phosphonato-alpha-D-glucopyranose in the cytosol. Acetyl-CoA:D-glucosamine-1-phosphate N-acetyltransferase, no gene assigned.
- H2O + N-Acetyl-D-glucosamine <=> Acetate + gam in the cytosol. N-Acetyl-D-glucosamine amidohydrolase, no gene assigned.
- NADPH + H+ + UDP-4-keto-rhamnose => NADP + UDP-L-rhamnose in the cytosol. UDP-L-rhamnose:NADP+ 4-oxidoreductase, no gene assigned.